Burkholderia.gladioli_10_model (LanCong07/maize): Fatty Acid Degradation
Organism: Burkholderia gladioli
4 reactions and 1 gene.
The model file names no subsystems; reactions are grouped by the subsystem or pathway that their identifiers have in BiGG, VMH, KEGG or MetaCyc, so a group may be only a fragment of its pathway.

- Crotonoyl-CoA + H+ + Nicotinamide adenine dinucleotide - reduced → Butanoyl-CoA + Nicotinamide adenine dinucleotide in the cytosol. Acyl-CoA dehydrogenase (butanoyl-CoA) (EC 1.3.1.44, 1.3.1.9, 1.3.99.2), encoded by bin1_SPAdes_re_assembly_contigs_fa_72.
- H+ + Trans-Hex-2-enoyl-CoA + Nicotinamide adenine dinucleotide - reduced ⇌ Hexanoyl-CoA (n-C6:0CoA) + Nicotinamide adenine dinucleotide in the cytosol. Acyl-CoA dehydrogenase (hexanoyl-CoA) (EC 1.3.1.44), encoded by bin1_SPAdes_re_assembly_contigs_fa_72.
- Nicotinamide adenine dinucleotide + Octanoyl-CoA (n-C8:0CoA) ⇌ H+ + Nicotinamide adenine dinucleotide - reduced + Trans-Oct-2-enoyl-CoA in the cytosol. Acyl-CoA dehydrogenase (octanoyl-CoA) (EC 1.3.99.3), encoded by bin1_SPAdes_re_assembly_contigs_fa_72.
- Nicotinamide adenine dinucleotide + Tetradecanoyl-CoA (n-C14:0CoA) ⇌ H+ + Nicotinamide adenine dinucleotide - reduced + Trans-Tetradec-2-enoyl-CoA in the cytosol. Acyl-CoA dehydrogenase (tetradecanoyl-CoA) (EC 1.3.99.3), encoded by bin1_SPAdes_re_assembly_contigs_fa_72.